Cardiolipin Biosynthesis CL(16:0/17:0cycw7/17:0cycw7/14:0) (SMP0675270)

Organism: Pseudomonas aeruginosa (strain LESB58)
Category: Metabolite Pathway / Metabolic
Propagated by homology from SMP0641433

Description:
Phospholipids are membrane components in E. coli. The major phospholipids of E. coli are phosphatidylethanolamine, phosphatidylglycerol, and cardiolipin. All phospholipids contain sn-glycerol-3-phosphate esterified with fatty acids at the sn-1 and sn-2 positions. The reaction starts from a glycerone phosphate (dihydroxyacetone phosphate) produced in glycolysis. The glycerone phosphate is transformed into an sn-glycerol 3-phosphate (glycerol 3 phosphate) by NADPH-driven glycerol-3-phosphate dehydrogenase. sn-Glycerol 3-phosphate is transformed to a 1-acyl-sn-glycerol 3-phosphate (lysophosphatidic acid). This can be achieved by an sn-glycerol-3-phosphate acyltransferase that interacts either with a long-chain acyl-CoA or with an acyl-[acp]. The 1-acyl-sn-glycerol 3-phosphate is transformed into a 1,2-diacyl-sn-glycerol 3-phosphate (phosphatidic acid) through a 1-acylglycerol-3-phosphate O-acyltransferase. This compound is then converted into a CPD-diacylglycerol through a CTP phosphatidate cytididyltransferase. CPD-diacylglycerol can be transformed either into an L-1-phosphatidylserine or an L-1-phosphatidylglycerol-phosphate through a phosphatidylserine synthase or a phosphatidylglycerophosphate synthase, respectively. The L-1-phosphatidylserine transforms into L-1-phosphatidylethanolamine through a phosphatidylserine decarboxylase. On the other hand, L-1-phosphatidylglycerol-phosphate gets transformed into an L-1-phosphatidyl-glycerol through a phosphatidylglycerophosphatase. These 2 products combine to produce a cardiolipin and an ethanolamine. The L-1 phosphatidyl-glycerol can also interact with cardiolipin synthase resulting in a glycerol and a cardiolipin.

References:
PMID 19047519